AGORA2 Pseudomonas psychrophila HA 4: Phenylalanine metabolism
Organism: Pseudomonas psychrophila HA 4
14 reactions and 22 genes.
Reactions are grouped by the subsystem they have in other AGORA2 strains.

- D-Erythrose 4-phosphate + H2O + Phosphoenolpyruvate → 2-Dehydro-3-deoxy-D-arabino-heptonate 7-phosphate + phosphate in the cytoplasm. 3-deoxy-D-arabino-heptulosonate 7-phosphate synthetase (EC 4.1.2.15), encoded by unknown gene and B347_RS0108555 and (B347_RS0112510 or B347_RS0116155).
- 2-Dehydro-3-deoxy-D-arabino-heptonate 7-phosphate → 3-Dehydroquinate + phosphate in the cytoplasm. 3-dehydroquinate synthase (EC 4.2.3.4), encoded by B347_RS0120310.
- 3-Dehydroquinate → 3-Dehydroshikimate + H2O in the cytoplasm. 3-dehydroquinate dehydratase, irreversible (EC 4.2.1.10), encoded by B347_RS0105955 or B347_RS0122370.
- 3-Dehydroshikimate + H+ + NADPH ⇌ NADP+ + Shikimate in the cytoplasm. shikimate dehydrogenase (EC 1.1.1.25), encoded by B347_RS0118125 or B347_RS0103170 or B347_RS0112355 or B347_RS0121685 or B347_RS0122375 or B347_RS0119405.
- ATP + Shikimate → ADP + H+ + Shikimate 5-phosphate in the cytoplasm. shikimate kinase (EC 2.7.1.71), no gene assigned.
- Phosphoenolpyruvate + Shikimate 5-phosphate ⇌ 5-O-(1-Carboxyvinyl)-3-phosphoshikimate + phosphate in the cytoplasm. 3-phosphoshikimate 1-carboxyvinyltransferase (EC 2.5.1.19), encoded by B347_RS0123030.
- 5-O-(1-Carboxyvinyl)-3-phosphoshikimate → chorismate + phosphate in the cytoplasm. chorismate synthase (EC 4.2.3.5), encoded by B347_RS0101005.
- L-Arogenate + Oxaloacetate ⇌ L-aspartate + Prephenate in the cytoplasm. L-arogenate:2-oxoglutarate aminotransferase (EC 2.6.1.57), encoded by B347_RS0112310 or B347_RS0123035.
- H+ + Prephenate → CO2 + H2O + keto-phenylpyruvate in the cytoplasm. prephenate dehydratase (EC 4.2.1.51), encoded by B347_RS0123040.
- 2-Oxoglutarate + L-phenylalanine ⇌ L-glutamate + keto-phenylpyruvate in the cytoplasm. Phenylalanine Transaminase (EC 2.6.1.1, 2.6.1.42, 2.6.1.5, 2.6.1.57, 2.6.1.58, 2.6.1.9), encoded by B347_RS0112310 or (B347_RS0106125 and B347_RS0123035) or B347_RS0112310.
- O2 + keto-phenylpyruvate → 2-Hydroxyphenylacetate + CO2 in the cytoplasm. Phenylpyruvate:Oxygen Oxidoreductase (Hydroxylating, Decarboxylating) (EC 1.13.11.27), encoded by B347_RS0110125 or B347_RS0122385.
- O2 + L-phenylalanine + 5,6,7,8-tetrahydrobiopterin → 6,7-dihydrobiopterin + H2O + L-tyrosine in the cytoplasm. L-Phenylalanine,tetrahydrobiopterin:oxygen oxidoreductase (EC 1.14.16.1), encoded by B347_RS0123660.
- O2 + L-phenylalanine + 5,6,7,8-tetrahydrobiopterin → 4a-hydroxytetrahydrobiopterin + L-tyrosine in the cytoplasm. L-Phenylalanine, Tetrahydrobiopterin:Oxygen Oxidoreductase (4-Hydroxylating), encoded by B347_RS0123660.
- Pyrroloquinoline-quinone + Quinate → 3-Dehydroquinate + Reduced pyrroloquinoline-quinone in the cytoplasm. Quinate:pyrroloquinoline-quinone 5-oxidoreductase (EC 1.1.99.25), encoded by B347_RS0109835.